Pathway: Biosynthesis of cofactors - Streptomyces tuirus (part 1 of 2)
KEGG pathway stui01240
Organism: Streptomyces tuirus (Prokaryotes > Bacteria > Actinomycetota > Streptomyces)
Derived from the reference map by orthology, which does not show that the pathway is active here.
Class: Pathway map

Cobalamin biosynthesis, cobyrinate a,c-diamide => cobalamin (module M00122, complete in this genome)
Step 1: Cob(II)yrinate a,c diamide => Adenosyl cobyrinate a,c diamide. 2 ATP + 2 Cob(II)yrinate a,c diamide + [Reduced NADPH---hemoprotein reductase] <=> 2 Triphosphate + 2 Adenosyl cobyrinate a,c diamide + [Oxidized NADPH---hemoprotein reductase] (R12184, EC 2.5.1.17). Catalysed by cob(I)alamin adenosyltransferase: GCM10017668_48960; cob(I)alamin adenosyltransferase: GCM10017668_14480.
Step 2: Adenosyl cobyrinate a,c diamide => Adenosyl cobyrinate hexaamide. Adenosyl cobyrinate a,c diamide + 4 L-Glutamine + 4 ATP + 4 H2O <=> Adenosyl cobyrinate hexaamide + 4 L-Glutamate + 4 Orthophosphate + 4 ADP (R05225, EC 6.3.5.10). Catalysed by adenosylcobyric acid synthase: cobQ (GCM10017668_14450).
Step 3: Adenosyl cobyrinate hexaamide => Adenosyl cobinamide. ATP + Adenosyl cobyrinate hexaamide + (R)-1-Aminopropan-2-ol <=> ADP + Orthophosphate + Adenosyl cobinamide (R07302, EC 6.3.1.10). Catalysed by adenosylcobinamide-phosphate synthase: cobD (GCM10017668_14440).
Step 4: Adenosyl cobinamide => Adenosyl cobinamide phosphate. Adenosyl cobinamide + ATP <=> Adenosyl cobinamide phosphate + ADP (R05221, EC 2.7.1.156). Catalysed by adenosylcobinamide kinase / adenosylcobinamide-phosphate guanylyltransferase: GCM10017668_18240. Alternatively: Adenosyl cobinamide + GTP <=> Adenosyl cobinamide phosphate + GDP (R06558, EC 2.7.1.156). Catalysed by adenosylcobinamide kinase / adenosylcobinamide-phosphate guanylyltransferase: GCM10017668_18240.
- Alternative to steps 3-4: Adenosyl cobyrinate hexaamide => Adenosyl cobinamide phosphate. Adenosyl cobyrinate hexaamide + D-1-Aminopropan-2-ol O-phosphate + ATP <=> Adenosyl cobinamide phosphate + ADP + Orthophosphate (R06529, EC 6.3.1.10). Catalysed by adenosylcobinamide-phosphate synthase: cobD.
Step 5: Adenosyl cobinamide phosphate => Adenosine-GDP-cobinamide. Adenosyl cobinamide phosphate + GTP <=> Adenosine-GDP-cobinamide + Diphosphate (R05222, EC 2.7.7.62). Catalysed by adenosylcobinamide kinase / adenosylcobinamide-phosphate guanylyltransferase: GCM10017668_18240.
Step 6: New starting compound: Dimethylbenzimidazole => N1-(5-Phospho-alpha-D-ribosyl)-5,6-dimethylbenzimidazole. Nicotinate D-ribonucleotide + Dimethylbenzimidazole <=> Nicotinate + N1-(5-Phospho-alpha-D-ribosyl)-5,6-dimethylbenzimidazole + H+ (R04148, EC 2.4.2.21). Catalysed by nicotinate-nucleotide--dimethylbenzimidazole phosphoribosyltransferase: GCM10017668_11310, cobT (GCM10017668_18260).
Step 7: N1-(5-Phospho-alpha-D-ribosyl)-5,6-dimethylbenzimidazole => alpha-Ribazole. N1-(5-Phospho-alpha-D-ribosyl)-5,6-dimethylbenzimidazole + H2O <=> alpha-Ribazole + Orthophosphate (R04594, EC 3.1.3.73). Catalysed by ribonuclease H / adenosylcobalamin/alpha-ribazole phosphatase: GCM10017668_19420.
Step 8: Adenosine-GDP-cobinamide + alpha-Ribazole => Cobamide coenzyme. Cobamide coenzyme + GMP <=> Adenosine-GDP-cobinamide + alpha-Ribazole (R05223, EC 2.7.8.26). Catalysed by adenosylcobinamide-GDP ribazoletransferase: cobS (GCM10017668_18290).

Heme biosynthesis, bacteria, glutamyl-tRNA => coproporphyrin III => heme (module M00926, complete in this genome)
Step 1: L-Glutamyl-tRNA(Glu) => (S)-4-Amino-5-oxopentanoate. L-Glutamyl-tRNA(Glu) + NADPH + H+ <=> (S)-4-Amino-5-oxopentanoate + tRNA(Glu) + NADP+ (R04109, EC 1.2.1.70). Catalysed by glutamyl-tRNA reductase: hemA (GCM10017668_39840).
Step 2: (S)-4-Amino-5-oxopentanoate => 5-Aminolevulinate. 5-Aminolevulinate <=> (S)-4-Amino-5-oxopentanoate (R02272, EC 5.4.3.8). Catalysed by glutamate-1-semialdehyde 2,1-aminomutase: hemL (GCM10017668_40400).
Step 3: 5-Aminolevulinate => Porphobilinogen. 2 5-Aminolevulinate <=> Porphobilinogen + 2 H2O (R00036, EC 4.2.1.24). Catalysed by porphobilinogen synthase: hemB (GCM10017668_39880).
Step 4: Porphobilinogen => Hydroxymethylbilane. 4 Porphobilinogen + H2O <=> Hydroxymethylbilane + 4 Ammonia (R00084, EC 2.5.1.61). Catalysed by hydroxymethylbilane synthase: hemC1 (GCM10017668_39850), hemC2 (GCM10017668_66800).
Step 5: Hydroxymethylbilane => Uroporphyrinogen III. Hydroxymethylbilane <=> Uroporphyrinogen III + H2O (R03165, EC 4.2.1.75). Catalysed by uroporphyrinogen-III synthase: GCM10017668_26480; uroporphyrinogen III methyltransferase / synthase: GCM10017668_39860.
Step 6: Uroporphyrinogen III => Coproporphyrinogen III. Uroporphyrinogen III <=> Coproporphyrinogen III + 4 CO2 (R03197, EC 4.1.1.37). Catalysed by uroporphyrinogen decarboxylase: hemE (GCM10017668_55200).
Step 7: Coproporphyrinogen III => Coproporphyrin III. Coproporphyrinogen III + 3 Oxygen <=> Coproporphyrin III + 3 Hydrogen peroxide (R04178, EC 1.3.3.15). Catalysed by protoporphyrinogen/coproporphyrinogen III oxidase: hemY (GCM10017668_55240).
Step 8: Coproporphyrin III => Fe-coproporphyrin III. Fe-coproporphyrin III + 2 H+ <=> Coproporphyrin III + Fe2+ (R11329, EC 4.99.1.9). Catalysed by protoporphyrin/coproporphyrin ferrochelatase: hemH (GCM10017668_53620).
Step 9: Fe-coproporphyrin III => Heme. Fe-coproporphyrin III + 2 Hydrogen peroxide <=> Heme + 2 CO2 + 4 H2O (R11522, EC 1.3.98.5). Catalysed by hydrogen peroxide-dependent heme synthase: GCM10017668_55250.

Siroheme biosynthesis, glutamyl-tRNA => siroheme (module M00846, complete in this genome)
Step 1: L-Glutamyl-tRNA(Glu) => (S)-4-Amino-5-oxopentanoate. Reaction R04109 (hemA), as in step 1 of module M00926.
Step 2: (S)-4-Amino-5-oxopentanoate => 5-Aminolevulinate. Reaction R02272 (hemL), as in step 2 of module M00926.
Step 3: 5-Aminolevulinate => Porphobilinogen. Reaction R00036 (hemB), as in step 3 of module M00926.
Step 4: Porphobilinogen => Hydroxymethylbilane. Reaction R00084 (hemC1, hemC2), as in step 4 of module M00926.
Step 5: Hydroxymethylbilane => Uroporphyrinogen III. Reaction R03165 (GCM10017668_26480, GCM10017668_39860), as in step 5 of module M00926.
Step 6: Uroporphyrinogen III => Precorrin 2. 2 S-Adenosyl-L-methionine + Uroporphyrinogen III <=> 2 S-Adenosyl-L-homocysteine + Precorrin 2 (R03194, EC 2.1.1.107). Catalysed by uroporphyrin-III C-methyltransferase / precorrin-2 dehydrogenase / sirohydrochlorin ferrochelatase: GCM10017668_11300; uroporphyrinogen III methyltransferase / synthase: GCM10017668_39860.
Step 7: Precorrin 2 => Sirohydrochlorin. Precorrin 2 + NAD+ <=> Sirohydrochlorin + NADH + H+ (R03947, EC 1.3.1.76). Catalysed by uroporphyrin-III C-methyltransferase / precorrin-2 dehydrogenase / sirohydrochlorin ferrochelatase: GCM10017668_11300.
Step 8: Sirohydrochlorin => Siroheme. Siroheme + 2 H+ <=> Fe2+ + Sirohydrochlorin (R02864, EC 4.99.1.4). Catalysed by uroporphyrin-III C-methyltransferase / precorrin-2 dehydrogenase / sirohydrochlorin ferrochelatase: GCM10017668_11300.

Menaquinone biosynthesis, futalosine pathway (module M00930, complete in this genome)
Step 1: Chorismate => 3-[(1-Carboxyvinyl)oxy]benzoate. Chorismate <=> 3-[(1-Carboxyvinyl)oxy]benzoate + H2O (R10666, EC 4.2.1.151). Catalysed by chorismate dehydratase: mqnA (GCM10017668_40810).
Step 2: 3-[(1-Carboxyvinyl)oxy]benzoate => 6-Amino-6-deoxyfutalosine. S-Adenosyl-L-methionine + 3-[(1-Carboxyvinyl)oxy]benzoate + H2O <=> 6-Amino-6-deoxyfutalosine + L-Methionine + HCO3- (R10667, EC 2.5.1.120). Catalysed by aminodeoxyfutalosine synthase: mqnE (GCM10017668_40660).
Step 3: 6-Amino-6-deoxyfutalosine => Futalosine. 6-Amino-6-deoxyfutalosine + H2O <=> Futalosine + Ammonia (R10695, EC 3.5.4.40). Catalysed by aminodeoxyfutalosine deaminase: GCM10017668_51500.
Step 4: Futalosine => Dehypoxanthine futalosine. Futalosine + H2O <=> Dehypoxanthine futalosine + Hypoxanthine (R08587, EC 3.2.2.26). Catalysed by futalosine hydrolase: mqnB (GCM10017668_30880).
Step 5: Dehypoxanthine futalosine => Cyclic dehypoxanthine futalosine. Dehypoxanthine futalosine + S-Adenosyl-L-methionine <=> Cyclic dehypoxanthine futalosine + 5'-Deoxyadenosine + L-Methionine (R08588, EC 1.21.98.1). Catalysed by cyclic dehypoxanthinyl futalosine synthase: mqnC (GCM10017668_41300).
Step 6: Cyclic dehypoxanthine futalosine => 1,4-Dihydroxy-6-naphthoate. Cyclic dehypoxanthine futalosine <=> 1,4-Dihydroxy-6-naphthoate + Glycerone (R08589, EC 4.1.99.29). Catalysed by 5,8-dihydroxy-2-naphthoate synthase: mqnD (GCM10017668_30890).

Pyrimidine ribonucleotide biosynthesis, UMP => UDP/UTP,CDP/CTP (module M00052, complete in this genome)
Step 1: UMP <=> UDP. ATP + UMP <=> ADP + UDP (R00158, EC 2.7.4.22). Catalysed by uridylate kinase: pyrH (GCM10017668_51270).
Step 2: UDP <=> UTP. ATP + UDP <=> ADP + UTP (R00156, EC 2.7.4.6). Catalysed by nucleoside-diphosphate kinase: ndk (GCM10017668_22630).
Step 3: UTP => CTP. ATP + UTP + Ammonia <=> ADP + Orthophosphate + CTP (R00571, EC 6.3.4.2). Catalysed by CTP synthase: pyrG (GCM10017668_13680). Alternatively: ATP + UTP + L-Glutamine + H2O <=> ADP + Orthophosphate + CTP + L-Glutamate (R00573, EC 6.3.4.2). Catalysed by CTP synthase: pyrG.
Step 4: CTP <=> CDP. ATP + CDP <=> ADP + CTP (R00570, EC 2.7.4.6). Catalysed by nucleoside-diphosphate kinase: ndk.

NAD biosynthesis, aspartate => quinolinate => NAD (module M00115, complete in this genome)
Step 1: L-Aspartate => Iminoaspartate. L-Aspartate + Oxygen <=> Iminoaspartate + Hydrogen peroxide (R00481, EC 1.4.3.16). Catalysed by L-aspartate oxidase: nadB (GCM10017668_39310).
Step 2: Iminoaspartate => Quinolinate. Quinolinate + 2 H2O + Orthophosphate <=> Iminoaspartate + Glycerone phosphate (R04292, EC 2.5.1.72). Catalysed by quinolinate synthase: nadA (GCM10017668_18140).
Step 3: Quinolinate => Nicotinate D-ribonucleotide. Nicotinate D-ribonucleotide + Diphosphate + CO2 <=> Quinolinate + 5-Phospho-alpha-D-ribose 1-diphosphate (R03348, EC 2.4.2.19). Catalysed by nicotinate-nucleotide pyrophosphorylase (carboxylating): GCM10017668_39320.
Step 4: Nicotinate D-ribonucleotide => Deamino-NAD+. ATP + Nicotinate D-ribonucleotide <=> Diphosphate + Deamino-NAD+ (R03005, EC 2.7.7.18). Catalysed by nicotinate-nucleotide adenylyltransferase: nadD (GCM10017668_22310).
Step 5: Deamino-NAD+ => NAD+. ATP + Deamino-NAD+ + L-Glutamine + H2O <=> AMP + Diphosphate + NAD+ + L-Glutamate (R00257, EC 6.3.5.1). Catalysed by NAD+ synthase (glutamine-hydrolysing): GCM10017668_18930.

Pantothenate biosynthesis, valine/L-aspartate => pantothenate (module M00119, complete in this genome)
Step 1: L-Valine <=> 3-Methyl-2-oxobutanoic acid. L-Valine + 2-Oxoglutarate <=> 3-Methyl-2-oxobutanoic acid + L-Glutamate (R01214, EC 2.6.1.42). Catalysed by branched-chain amino acid aminotransferase: ilvE (GCM10017668_03370), GCM10017668_11210, ilvE (GCM10017668_50290).
Step 2: 3-Methyl-2-oxobutanoic acid => 2-Dehydropantoate. 5,10-Methylenetetrahydrofolate + 3-Methyl-2-oxobutanoic acid + H2O <=> Tetrahydrofolate + 2-Dehydropantoate (R01226, EC 2.1.2.11). Catalysed by 3-methyl-2-oxobutanoate hydroxymethyltransferase: panB (GCM10017668_18990).
Step 3: 2-Dehydropantoate => (R)-Pantoate. (R)-Pantoate + NADP+ <=> 2-Dehydropantoate + NADPH + H+ (R02472, EC 1.1.1.169). Catalysed by 2-dehydropantoate 2-reductase: ykpB (GCM10017668_20000), GCM10017668_59130.
Step 4: New starting compound: L-Aspartate => beta-Alanine. L-Aspartate <=> beta-Alanine + CO2 (R00489, EC 4.1.1.11). Catalysed by aspartate 1-decarboxylase: panD (GCM10017668_62660); tyrosine decarboxylase / aspartate 1-decarboxylase: GCM10017668_02080.
Step 5: (R)-Pantoate + beta-Alanine => Pantothenate. ATP + (R)-Pantoate + beta-Alanine <=> AMP + Diphosphate + Pantothenate (R02473, EC 6.3.2.1). Catalysed by pantoate--beta-alanine ligase: panC (GCM10017668_39300).

Coenzyme A biosynthesis, pantothenate => CoA (module M00120, complete in this genome)
Step 1: Pantothenate => D-4'-Phosphopantothenate. ATP + Pantothenate <=> ADP + D-4'-Phosphopantothenate (R03018, EC 2.7.1.33). Catalysed by type I pantothenate kinase: coaA (GCM10017668_42830); type III pantothenate kinase: coaX (GCM10017668_39330).
Step 2: D-4'-Phosphopantothenate => (R)-4'-Phosphopantothenoyl-L-cysteine. CTP + D-4'-Phosphopantothenate + L-Cysteine <=> CMP + Diphosphate + (R)-4'-Phosphopantothenoyl-L-cysteine (R04231, EC 6.3.2.5). Catalysed by phosphopantothenoylcysteine decarboxylase / phosphopantothenate---cysteine ligase: GCM10017668_10450.
Step 3: (R)-4'-Phosphopantothenoyl-L-cysteine => Pantetheine 4'-phosphate. (R)-4'-Phosphopantothenoyl-L-cysteine <=> Pantetheine 4'-phosphate + CO2 (R03269, EC 4.1.1.36). Catalysed by phosphopantothenoylcysteine decarboxylase / phosphopantothenate---cysteine ligase: GCM10017668_10450.
Step 4: Pantetheine 4'-phosphate => Dephospho-CoA. ATP + Pantetheine 4'-phosphate <=> Diphosphate + Dephospho-CoA (R03035, EC 2.7.7.3). Catalysed by pantetheine-phosphate adenylyltransferase: coaD (GCM10017668_50810).
Step 5: Dephospho-CoA => CoA. ATP + Dephospho-CoA <=> ADP + CoA (R00130, EC 2.7.1.24). Catalysed by dephospho-CoA kinase: coaE (GCM10017668_16220).

Biotin biosynthesis, pimeloyl-ACP/CoA => biotin (module M00123, complete in this genome)
Step 1: Pimeloyl-[acyl-carrier protein] => 8-Amino-7-oxononanoate. Pimeloyl-[acyl-carrier protein] + L-Alanine <=> 8-Amino-7-oxononanoate + Acyl-carrier protein + CO2 (R10124, EC 2.3.1.47). Catalysed by 8-amino-7-oxononanoate synthase: GCM10017668_08410.
Step 2: New starting compound: Pimeloyl-CoA => 8-Amino-7-oxononanoate. Pimeloyl-CoA + L-Alanine <=> 8-Amino-7-oxononanoate + CoA + CO2 (R03210, EC 2.3.1.47). Catalysed by 8-amino-7-oxononanoate synthase: GCM10017668_08410.
Step 3: 8-Amino-7-oxononanoate => 7,8-Diaminononanoate. S-Adenosyl-L-methionine + 8-Amino-7-oxononanoate <=> S-Adenosyl-4-methylthio-2-oxobutanoate + 7,8-Diaminononanoate (R03231, EC 2.6.1.62). Catalysed by adenosylmethionine---8-amino-7-oxononanoate aminotransferase: bioA (GCM10017668_08430).
Step 4: 7,8-Diaminononanoate => Dethiobiotin. ATP + 7,8-Diaminononanoate + CO2 <=> ADP + Orthophosphate + Dethiobiotin (R03182, EC 6.3.3.3). Catalysed by dethiobiotin synthetase: bioD (GCM10017668_08440).
Step 5: Dethiobiotin => Biotin. Dethiobiotin + Sulfur donor + 2 S-Adenosyl-L-methionine + 2 e- + 2 H+ <=> Biotin + 2 L-Methionine + 2 5'-Deoxyadenosine (R01078, EC 2.8.1.6). Catalysed by biotin synthase: bioB (GCM10017668_05690), bioB (GCM10017668_08420).

Adenine ribonucleotide biosynthesis, IMP => ADP,ATP (module M00049, complete in this genome)
Step 1: IMP => N6-(1,2-Dicarboxyethyl)-AMP. GTP + IMP + L-Aspartate <=> GDP + Orthophosphate + N6-(1,2-Dicarboxyethyl)-AMP (R01135, EC 6.3.4.4). Catalysed by adenylosuccinate synthase: purA (GCM10017668_37650).
Step 2: N6-(1,2-Dicarboxyethyl)-AMP => AMP. N6-(1,2-Dicarboxyethyl)-AMP <=> Fumarate + AMP (R01083, EC 4.3.2.2). Catalysed by adenylosuccinate lyase: GCM10017668_08560.
Step 3: AMP => ADP. ATP + AMP <=> 2 ADP (R00127, EC 2.7.4.3). Catalysed by adenylate kinase: adk (GCM10017668_42690), adk (GCM10017668_53850).
Step 4: ADP => ATP. ATP + NDP <=> ADP + Nucleoside triphosphate (R00331, EC 2.7.4.6). Catalysed by nucleoside-diphosphate kinase: ndk.

Lipoic acid biosynthesis, plants and bacteria, octanoyl-ACP => dihydrolipoyl-E2/H (module M00881, complete in this genome)
Step 1: Octanoyl-[acp] => [Lipoyl-carrier protein E2]-N6-octanoyl-L-lysine. Octanoyl-[acp] + Lipoyl-carrier protein E2 <=> [Lipoyl-carrier protein E2]-N6-octanoyl-L-lysine + Acyl-carrier protein (R12427, EC 2.3.1.181). Catalysed by lipoyl(octanoyl) transferase: lipB (GCM10017668_18460).
Step 2: [Lipoyl-carrier protein E2]-N6-octanoyl-L-lysine => Enzyme N6-(dihydrolipoyl)lysine. [Lipoyl-carrier protein E2]-N6-octanoyl-L-lysine + [Fe-S] cluster scaffold protein carrying a [4Fe-4S]2+ cluster + 2 S-Adenosyl-L-methionine + 2 Reduced [2Fe-2S] ferredoxin + 8 H+ <=> Enzyme N6-(dihydrolipoyl)lysine + [Fe-S] cluster scaffold protein + 2 Hydrogen sulfide + 4 Fe2+ + 2 L-Methionine + 2 5'-Deoxyadenosine + 2 Oxidized [2Fe-2S] ferredoxin (R12423, EC 2.8.1.8). Catalysed by lipoyl synthase: lipA (GCM10017668_18470).
Step 3: From the substrate of step 1: Octanoyl-[acp] => [Glycine cleavage system H]-N6-octanoyl-L-lysine. Octanoyl-[acp] + Glycine cleavage system H <=> [Glycine cleavage system H]-N6-octanoyl-L-lysine + Acyl-carrier protein (R12428, EC 2.3.1.181). Catalysed by lipoyl(octanoyl) transferase: lipB.
Step 4: [Glycine cleavage system H]-N6-octanoyl-L-lysine => Dihydrolipoylprotein. [Glycine cleavage system H]-N6-octanoyl-L-lysine + [Fe-S] cluster scaffold protein carrying a [4Fe-4S]2+ cluster + 2 S-Adenosyl-L-methionine + 2 Reduced [2Fe-2S] ferredoxin + 8 H+ <=> Dihydrolipoylprotein + [Fe-S] cluster scaffold protein + 2 Hydrogen sulfide + 4 Fe2+ + 2 L-Methionine + 2 5'-Deoxyadenosine + 2 Oxidized [2Fe-2S] ferredoxin (R12424, EC 2.8.1.8). Catalysed by lipoyl synthase: lipA.

Cobalamin biosynthesis, anaerobic, uroporphyrinogen III => sirohydrochlorin => cobyrinate a,c-diamide (module M00924, partly present)
Step 1: Uroporphyrinogen III => Precorrin 2. Reaction R03194 (GCM10017668_11300, GCM10017668_39860), as in step 6 of module M00846.
Step 2: Precorrin 2 => Sirohydrochlorin. Reaction R03947 (GCM10017668_11300), as in step 7 of module M00846.
Step 3: Sirohydrochlorin => Cobalt-sirohydrochlorin. Sirohydrochlorin + Cobalt ion <=> Cobalt-sirohydrochlorin + 2 H+ (R05807, EC 4.99.1.3). Catalysed by sirohydrochlorin cobaltochelatase: GCM10017668_14550.
Step 4: Cobalt-sirohydrochlorin => Cobalt-factor III. Cobalt-sirohydrochlorin + S-Adenosyl-L-methionine <=> Cobalt-factor III + S-Adenosyl-L-homocysteine (R05808, EC 2.1.1.151). Catalysed by precorrin-2/cobalt-factor-2 C20-methyltransferase: GCM10017668_14500.
Step 5: Cobalt-factor III => Cobalt-precorrin 4. S-Adenosyl-L-methionine + Cobalt-factor III + Reduced acceptor <=> S-Adenosyl-L-homocysteine + Cobalt-precorrin 4 + Acceptor (R11580, EC 2.1.1.272). Catalysed by cobalt-precorrin 5A hydrolase / cobalt-factor III methyltransferase / precorrin-3B C17-methyltransferase: GCM10017668_14530.
Step 6: Cobalt-precorrin 4 => Cobalt-precorrin 5A. Cobalt-precorrin 4 + S-Adenosyl-L-methionine <=> Cobalt-precorrin 5A + S-Adenosyl-L-homocysteine (R05810, EC 2.1.1.271). Catalysed by precorrin-4/cobalt-precorrin-4 C11-methyltransferase: GCM10017668_14510.
Step 7: Cobalt-precorrin 5A => Cobalt-precorrin 5B. Cobalt-precorrin 5A + H2O <=> Cobalt-precorrin 5B + Acetaldehyde (R07772, EC 3.7.1.12). Catalysed by cobalt-precorrin 5A hydrolase / cobalt-factor III methyltransferase / precorrin-3B C17-methyltransferase: GCM10017668_14530.
Step 8: Cobalt-precorrin 5B => Cobalt-precorrin 6. Reaction R07773. No gene is listed for this step.
Step 9: Cobalt-precorrin 6 => Cobalt-dihydro-precorrin 6. Cobalt-precorrin 6 + NADH + H+ <=> Cobalt-dihydro-precorrin 6 + NAD+ (R05812, EC 1.3.1.106). Catalysed by precorrin-6A/cobalt-precorrin-6A reductase: GCM10017668_61650.
Step 10: Cobalt-dihydro-precorrin 6 => Cobalt-precorrin 7. Cobalt-dihydro-precorrin 6 + S-Adenosyl-L-methionine <=> Cobalt-precorrin 7 + S-Adenosyl-L-homocysteine + CO2 (R07774, EC 2.1.1.196). Catalysed by precorrin-6B C5,15-methyltransferase / cobalt-precorrin-6B C5,C15-methyltransferase: GCM10017668_11320, GCM10017668_14520.
Step 11: Cobalt-precorrin 7 => Cobalt-precorrin 8. Cobalt-precorrin 7 + S-Adenosyl-L-methionine <=> Cobalt-precorrin 8 + S-Adenosyl-L-homocysteine (R07775, EC 2.1.1.289). Catalysed by precorrin-6B C5,15-methyltransferase / cobalt-precorrin-6B C5,C15-methyltransferase: GCM10017668_11320, GCM10017668_14520.
Step 12: Cobalt-precorrin 8 <=> Cobyrinate (R05814, EC 5.4.99.60). Catalysed by precorrin-8X/cobalt-precorrin-8 methylmutase: GCM10017668_14540.
Step 13: Cobyrinate => Cob(II)yrinate a,c diamide. Cobyrinate + 2 L-Glutamine + 2 ATP + 2 H2O <=> Cob(II)yrinate a,c diamide + 2 L-Glutamate + 2 ADP + 2 Orthophosphate (R05815, EC 6.3.5.11). Catalysed by cobyrinic acid a,c-diamide synthase: cobB (GCM10017668_14490).

Heme biosynthesis, plants and bacteria, glutamate => heme (module M00121, partly present)
Step 1: L-Glutamate => L-Glutamyl-tRNA(Glu). tRNA(Glu) + L-Glutamate + ATP <=> L-Glutamyl-tRNA(Glu) + Diphosphate + AMP (R05578, EC 6.1.1.17). Catalysed by glutamyl-tRNA synthetase: gltX (GCM10017668_50590).
Step 2: L-Glutamyl-tRNA(Glu) => (S)-4-Amino-5-oxopentanoate. Reaction R04109 (hemA), as in step 1 of module M00926.
Step 3: (S)-4-Amino-5-oxopentanoate => 5-Aminolevulinate. Reaction R02272 (hemL), as in step 2 of module M00926.
Step 4: 5-Aminolevulinate => Porphobilinogen. Reaction R00036 (hemB), as in step 3 of module M00926.
Step 5: Porphobilinogen => Hydroxymethylbilane. Reaction R00084 (hemC1, hemC2), as in step 4 of module M00926.
Step 6: Hydroxymethylbilane => Uroporphyrinogen III. Reaction R03165 (GCM10017668_26480, GCM10017668_39860), as in step 5 of module M00926.
Step 7: Uroporphyrinogen III => Coproporphyrinogen III. Reaction R03197 (hemE), as in step 6 of module M00926.
Step 8: Coproporphyrinogen III => Protoporphyrinogen IX. Reaction R03220 or R06895. No gene is listed for this step.
Step 9: Protoporphyrinogen IX => Protoporphyrin. Protoporphyrinogen IX + 3 Oxygen <=> Protoporphyrin + 3 Hydrogen peroxide (R03222, EC 1.3.3.4). Catalysed by protoporphyrinogen/coproporphyrinogen III oxidase: hemY. Alternatively: Protoporphyrinogen IX + 3 Quinone <=> Protoporphyrin + 3 Hydroquinone (R09489, EC 1.3.5.3). Catalysed by menaquinone-dependent protoporphyrinogen oxidase: GCM10017668_65380.
Step 10: Protoporphyrin => Heme. Protoporphyrin + Fe2+ <=> Heme + 2 H+ (R00310, EC 4.98.1.1). Catalysed by protoporphyrin/coproporphyrin ferrochelatase: hemH.

Cobalamin biosynthesis, aerobic, uroporphyrinogen III => precorrin 2 => cobyrinate a,c-diamide (module M00925, partly present)
Step 1: Uroporphyrinogen III => Precorrin 2. Reaction R03194 (GCM10017668_11300, GCM10017668_39860), as in step 6 of module M00846.
Step 2: Precorrin 2 => Precorrin 3A. S-Adenosyl-L-methionine + Precorrin 2 <=> S-Adenosyl-L-homocysteine + Precorrin 3A + H+ (R03948, EC 2.1.1.130). Catalysed by precorrin-2/cobalt-factor-2 C20-methyltransferase: GCM10017668_14500.
Step 3: Precorrin 3A => Precorrin 3B. Reaction R05217. No gene is listed for this step.
Step 4: Precorrin 3B => Precorrin 4. S-Adenosyl-L-methionine + Precorrin 3B <=> S-Adenosyl-L-homocysteine + Precorrin 4 (R05180, EC 2.1.1.131). Catalysed by cobalt-precorrin 5A hydrolase / cobalt-factor III methyltransferase / precorrin-3B C17-methyltransferase: GCM10017668_14530.
Step 5: Precorrin 4 => Precorrin 5. S-Adenosyl-L-methionine + Precorrin 4 <=> S-Adenosyl-L-homocysteine + Precorrin 5 (R05181, EC 2.1.1.133). Catalysed by precorrin-4/cobalt-precorrin-4 C11-methyltransferase: GCM10017668_14510.
Step 6: Precorrin 5 => Precorrin 6X. Precorrin 6X + Acetate + S-Adenosyl-L-homocysteine <=> Precorrin 5 + S-Adenosyl-L-methionine + H2O (R05219, EC 2.1.1.152). Catalysed by precorrin-6A synthase: GCM10017668_61670.
Step 7: Precorrin 6X => Precorrin 6Y. Precorrin 6Y + NADP+ <=> Precorrin 6X + NADPH + H+ (R05150, EC 1.3.1.54). Catalysed by precorrin-6A/cobalt-precorrin-6A reductase: GCM10017668_61650.
Step 8: Precorrin 6Y => Precorrin 8X. 2 S-Adenosyl-L-methionine + Precorrin 6Y <=> 2 S-Adenosyl-L-homocysteine + Precorrin 8X + CO2 (R05149, EC 2.1.1.132). Catalysed by precorrin-6B C5,15-methyltransferase / cobalt-precorrin-6B C5,C15-methyltransferase: GCM10017668_11320, GCM10017668_14520.
Step 9: Precorrin 8X <=> Hydrogenobyrinate (R05177, EC 5.4.99.61). Catalysed by precorrin-8X/cobalt-precorrin-8 methylmutase: GCM10017668_14540.
